One subsystem of 1792311.0 (lanl/friendlyNets), a genome-scale metabolic model of Petroclostridium xylanilyticum: 32 reactions and 25 genes.
The model file names no subsystems; reactions are grouped by the subsystem or pathway that their identifiers have in BiGG, VMH, KEGG or MetaCyc, so a group may be only a fragment of its pathway.

- Cob(I)yrinate diamide + ATP + H+ => Triphosphate + Adenosyl cobyrinate diamide in the cytosol. ATP:cob(I)yrinic acid-a,c-diamide Cobeta-adenosyltransferase (EC 2.5.1.17), encoded by WP_094547298.1 or WP_094548531.1.
- 4 H2O + 4 ATP + 4 L-Glutamine + Adenosyl cobyrinate diamide => 4 ADP + 4 Phosphate + 4 L-Glutamate + 4 H+ + Adenosylcobyric acid in the cytosol. adenosylcobyric acid synthase (glutamine-hydrolysing) (EC 6.3.5.10), encoded by WP_242965328.1.
- tRNA-Glu + ATP + L-Glutamate => L-Glutamyl-tRNA-Glu + PPi + AMP + H+ in the cytosol. L-Glutamate:tRNA(Glu) ligase (AMP-forming) (EC 6.1.1.17, 6.1.1.24), encoded by WP_094549100.1 or WP_094549100.1.
- NADPH + H+ + L-Glutamyl-tRNA-Glu <=> NADP + L-Glutamate1-semialdehyde + tRNA-Glu in the cytosol. L-glutamate-semialdehyde: NADP+ oxidoreductase(L-glutamyl-tRNA(Glu)-forming) (EC 1.2.1.70), encoded by WP_094546211.1.
- 5-Aminolevulinate <=> L-Glutamate1-semialdehyde in the cytosol. (S)-4-Amino-5-oxopentanoate 4,5-aminomutase (EC 5.4.3.8), encoded by WP_198543707.1.
- (R)-1-Aminopropan-2-yl phosphate + Adenosylcobyric acid + ATP => Adenosyl cobinamide phosphate + ADP + Phosphate + H+ in the cytosol. adenosylcobyric acid:(R)-1-aminopropan-2-yl phosphate ligase (EC 6.3.1.10), encoded by WP_094551962.1.
- GTP + Adenosyl cobinamide phosphate => Adenosylcobinamide-GDP + PPi + H+ in the cytosol. Adenosyl cobinamide phosphate guanyltransferase (EC 2.7.7.62), encoded by WP_094551986.1.
- alpha-Ribazole + Adenosylcobinamide-GDP <=> Calomide + H+ + GMP in the cytosol. Adenosylcobalamin 5'-phosphate synthase (EC 2.7.8.26), encoded by WP_094551988.1.
- 1-Aminopropan-2-ol + ATP + Adenosylcobyric acid => ADP + Phosphate + H+ + Adenosyl cobinamide in the cytosol. adenosylcobyric acid:(R)-1-aminopropan-2-ol ligase (ADP-forming) (EC 6.3.1.10), encoded by WP_094551962.1.
- Adenosyl cobinamide + ATP => ADP + H+ + Adenosyl cobinamide phosphate in the cytosol. Adenosyl cobinamide kinase (EC 2.7.1.156), encoded by WP_094551986.1.
- GTP + Adenosyl cobinamide => GDP + H+ + Adenosyl cobinamide phosphate in the cytosol. rxn04413 (EC 2.7.1.156), encoded by WP_094551986.1.
- 2 5-Aminolevulinate => 2 H2O + H+ + Porphobilinogen in the cytosol. 5-aminolevulinate hydro-lyase (adding 5-aminolevulinate and cyclizing; porphobilinogen-forming) (EC 4.2.1.24), encoded by WP_198543711.1.
- 4 Porphobilinogen + H2O => Hydroxymethylbilane + 4 NH3 in the cytosol. porphobilinogen:(4-[2-carboxyethyl]-3-[carboxymethyl]pyrrol-2-yl)methyltransferase (hydrolysing) (EC 2.5.1.61, 4.3.1.8), encoded by WP_094546215.1.
- Hydroxymethylbilane <=> UroporphyrinogenIII + H2O in the cytosol. Hydroxymethylbilane hydro-lyase(cyclizing) (EC 4.2.1.75), encoded by WP_094546217.1.
- L-Threonine phosphate + H+ => CO2 + (R)-1-Aminopropan-2-yl phosphate in the cytosol. L-threonine-O-3-phosphate carboxy-lyase (EC 4.1.1.81), encoded by WP_094551966.1.
- 2 Cbl + NAD + H+ <=> 2 Vitamin B12r + NADH in the cytosol. cob(I)alamin:NAD+ oxidoreductase (EC 1.16.1.4), encoded by WP_094548517.1.
- Cobinamide + ATP + H+ => Triphosphate + Adenosyl cobinamide in the cytosol. ATP:cobinamide Cobeta-adenosyltransferase (EC 2.5.1.17), encoded by WP_094547298.1 or WP_094548531.1.
- ATP + Cbl => Calomide + Triphosphate in the cytosol. ATP:cob(I)alamin Co-beta-adenosyltransferase (EC 2.5.1.17), encoded by WP_094547298.1 or WP_094548531.1.
- Dimethylbenzimidazole + Nicotinate ribonucleotide <=> H+ + Niacin + alpha-Ribazole 5'-phosphate in the cytosol. Nicotinate-nucleotide:dimethylbenzimidazole phospho-D-ribosyltransferase (EC 2.4.2.21), encoded by WP_242965064.1.
- alpha-Ribazole 5'-phosphate + H2O => alpha-Ribazole + Phosphate in the cytosol. alpha-ribazole 5-phosphate phosphatase (EC 3.1.3.73), encoded by WP_094551990.1.
- Cobalt-precorrin 3 + S-Adenosyl-L-methionine <=> S-Adenosyl-homocysteine + Cobalt-precorrin 4 in the cytosol. precorrin-3B C17-methyltransferase (EC 2.1.1.131), encoded by WP_094551982.1.
- S-Adenosyl-L-methionine + Cobalt-precorrin 4 <=> S-Adenosyl-homocysteine + Cobalt-precorrin 5 + H+ in the cytosol. cobalt-precorrin-4 methyltransferase (EC 2.1.1.133), encoded by WP_242965329.1.
- S-Adenosyl-L-methionine + Cobalt-precorrin 5B <=> Cobalt-precorrin 6 + S-Adenosyl-homocysteine + H+ in the cytosol. S-adenosyl-L-methionine:cobalt-precorrin-5B (C1)-methyltransferase (EC 2.1.1.195), encoded by WP_094551970.1.
- S-Adenosyl-L-methionine + Cobalt-precorrin 7 <=> S-Adenosyl-homocysteine + H+ + Cobalt-precorrin 8 in the cytosol. S-adenosyl-L-methionine:cobalt-precorrin-7 C5-methyltransferase (EC 2.1.1.289), encoded by WP_094551972.1.
- S-Adenosyl-L-methionine + Cobalt-precorrin 2 <=> Cobalt-factor III + S-Adenosyl-homocysteine + H+ in the cytosol. S-adenosyl-L-methionine:cobalt-factor-II C20-methyltransferase (EC 2.1.1.151), encoded by WP_094551976.1.
- Cobalt-precorrin 8 + 2 H+ <=> Cobyrinate in the cytosol. precorrin-8X methylmutase (EC 5.4.1.2, 5.4.99.60), encoded by WP_094551968.1.
- 2 H2O + 2 ATP + 2 L-Glutamine + Cobyrinate => Cob(II)yrinate diamide + 2 ADP + 2 Phosphate + 2 L-Glutamate + 2 H+ in the cytosol. cobyrinate:L-glutamine amido-ligase (ADP-forming) (EC 6.3.5.11), encoded by WP_242965327.1.
- NADPH + H+ + Cobalt-precorrin 6 <=> Cobalt-precorrin 6B + NADP in the cytosol. precorrin-6A reductase (EC 1.3.1.54), encoded by WP_094551984.1.
- H2O + Cobalt-precorrin 5 <=> Cobalt-precorrin 5B + Acetaldehyde in the cytosol. cobalt-precorrin 5A acylhydrolase (EC 3.7.1.12), encoded by WP_094551980.1.
- Cobalt-precorrin 7 + S-Adenosyl-L-methionine => CO2 + S-Adenosyl-homocysteine + Cobalt-precorrin 8 in the cytosol. S-adenosyl-L-methionine:precorrin-7 C15-methyltransferase (C-12-decarboxylating) (EC 2.1.1.196), encoded by WP_094551972.1.
- NAD + Precorrin 2 => Sirohydrochlorin + NADH + 2 H+ in the cytosol. S-Adenosyl-L-methionine:uroporphyrin-III C-methyltransferase (EC 1.3.1.76), no gene assigned.
- Sirohydrochlorin + Fe2+ => 2 H+ + Siroheme in the cytosol. S-Adenosyl-L-methionine:uroporphyrin-III C-methyltransferase (EC 4.99.1.4), no gene assigned.

Genes: WP_242965329.1, WP_094551962.1, WP_094546215.1, WP_094546217.1, WP_094547298.1, WP_094548531.1, WP_094549100.1, WP_198543711.1, WP_094551966.1, WP_094551986.1, WP_198543707.1, WP_242965328.1, WP_094551968.1, WP_094548517.1, WP_094551980.1, WP_094551970.1, WP_094551990.1, WP_094551988.1, WP_242965327.1, WP_242965064.1, WP_094551982.1, WP_094551972.1, WP_094546211.1, WP_094551984.1, WP_094551976.1

Subsystem: Porphyrin and chlorophyll metabolism